Lactobacillus sanfranciscensis TMW 1.1304 (Tjmoutinho/Lactobacillus): Glycerophospholipid metabolism
Organism: Fructilactobacillus sanfranciscensis TMW 1.1304
6 reactions and 4 genes.
The model file names no subsystems; reactions are grouped by the subsystem or pathway that their identifiers have in BiGG, VMH, KEGG or MetaCyc, so a group may be only a fragment of its pathway.

reaction | equation | compartment | EC | gene rule | PMID
rxn00539_c: ethanolamine ammonia-lyase (acetaldehyde-forming) | Aminoethanol => NH3 + Acetaldehyde | cytosol | 4.3.1.7 | 714313_._3_._peg_._552 | -
rxn00612_c: sn-Glycerol-3-phosphate:NADP+ 2-oxidoreductase | NADP + Glycerol-3-phosphate <=> NADPH + H+ + Glycerone-phosphate | cytosol | 1.1.1.94 | 714313_._3_._peg_._496 or 714313_._3_._peg_._496 | -
rxn00611_c: sn-Glycerol-3-phosphate:NAD+ 2-oxidoreductase | NAD + Glycerol-3-phosphate <=> NADH + H+ + Glycerone-phosphate | cytosol | 1.1.1.8, 1.1.1.94 | 714313_._3_._peg_._496 or 714313_._3_._peg_._496 | -
rxn01479_c: CTP:ethanolamine-phosphate cytidylyltransferase | CTP + Phosphoethanolamine <=> PPi + CDPethanolamine | cytosol | 2.7.7.14 | 714313_._3_._peg_._604 | -
rxn00751_c: ATP:choline phosphotransferase | ATP + Choline <=> ADP + H+ + Phosphocholine | cytosol | 2.7.1.32 | 714313_._3_._peg_._677 | -
rxn00620_c: CDPglycerol phosphoglycerohydrolase | CMP + 2 H+ + Glycerol-3-phosphate => H2O + CDPglycerol | cytosol | 3.6.1.16 | - | -

Genes: 714313_._3_._peg_._552, 714313_._3_._peg_._496, 714313_._3_._peg_._604, 714313_._3_._peg_._677